Cholesterol biosynthesis 2 in Homo sapiens
Subsystem of blankName (saracardoso/Metabolic_Models), a genome-scale metabolic model of Homo sapiens. It holds 4 reactions and 3 genes.

1. MAR01533, EC 1.3.1.72
   5alpha-cholesta-7,24-dien-3beta-ol + H+ + NADPH -> lathosterol + NADP+  (cytosol)
   Genes: DHCR24
   Evidence: PMID 7946524

2. MAR01557, EC 1.14.21.6
   H+ + lathosterol + NADH + O2 -> 2 H2O + NAD+ + provitamin D3  (cytosol)
   Genes: SC5D
   Evidence: PMID 11731337, 7946524

3. MAR01565, EC 1.3.1.21
   H+ + NADPH + provitamin D3 -> cholesterol + NADP+  (cytosol)
   Genes: DHCR7
   Evidence: PMID 15670717, 7946524, 9465114 Closed in the default model.

4. MAR01558, EC 1.14.21.6
   H+ + lathosterol + NADPH + O2 -> 2 H2O + NADP+ + provitamin D3  (cytosol)
   Genes: SC5D
   Evidence: PMID 11731337, 7946524 Closed in the default model.

Genes: DHCR24, SC5D, DHCR7